Membrane Lipid Metabolism in an organism or community that the file does not name
Subsystem of E. coli iJR904 (bioasp/meneco-pp), a genome-scale metabolic model of an organism or community that the file does not name. It holds 28 reactions.
The model file names no subsystems; reactions are grouped by the subsystem or pathway that their identifiers have in BiGG, VMH, KEGG or MetaCyc, so a group may be only a fragment of its pathway.

reaction | equation | compartment | EC | gene rule | PMID
Acetyl-CoA acyltransferase (hexadecanoyl-CoA), (r) | 3oodcoa + CoA <=> Palmitoyl-CoA (n-C16:0CoA) + Acetyl-CoA | cytosol | - | - | -
Acetyl-CoA C-acetyltransferase | 2 Acetyl-CoA <=> CoA + Acetoacetyl-CoA | cytosol | 2.3.1.9 | - | -
3-hydroxyacyl-CoA dehydrogenase (acetoacetyl-CoA) | Acetoacetyl-CoA + H+ + NADH <=> NAD+ + (S)-3-Hydroxybutanoyl-CoA | cytosol | 1.1.1.35 | - | -
3-hydroxyacyl-CoA dehydratase (3-hydroxybutanoyl-CoA) | (S)-3-Hydroxybutanoyl-CoA <=> H2O + Crotonoyl-CoA | cytosol | 4.2.1.150, 4.2.1.17, 4.2.1.55 | - | -
Acetyl-CoA C-acyltransferase (butanoyl-CoA) (r) | Acetyl-CoA + Butanoyl-CoA <=> CoA + 3-Oxohexanoyl-CoA | cytosol | 2.3.1.16, 2.3.1.9 | - | -
3-hydroxyacyl-CoA dehydrogenase (3-oxohexanoyl-CoA) | 3-Oxohexanoyl-CoA + H+ + NADH <=> NAD+ + (S)-3-Hydroxyhexanoyl-CoA | cytosol | 1.1.1.211, 1.1.1.35 | - | -
Acetyl-CoA C-acyltransferase (octanoyl-CoA) (r) | Acetyl-CoA + Octanoyl-CoA (n-C8:0CoA) <=> 3-Oxodecanoyl-CoA + CoA | cytosol | 2.3.1.16, 2.3.1.9 | - | -
3-hydroxyacyl-CoA dehydrogenase (3-oxodecanoyl-CoA) | 3-Oxodecanoyl-CoA + H+ + NADH <=> NAD+ + (S)-3-Hydroxydecanoyl-CoA | cytosol | 1.1.1.211, 1.1.1.35 | - | -
3-hydroxyacyl-CoA dehydratase (3-hydroxydecanoyl-CoA) | (S)-3-Hydroxydecanoyl-CoA <=> H2O + Trans-Dec-2-enoyl-CoA | cytosol | 4.2.1.17, 4.2.1.74 | - | -
Acyl-CoA dehydrogenase (decanoyl-CoA) | Decanoyl-CoA (n-C10:0CoA) + FAD <=> FADH2 + Trans-Dec-2-enoyl-CoA | cytosol | 1.3.99.3 | - | -
Acetyl-CoA carboxylase | Acetyl-CoA + ATP C10H12N5O13P3 + Bicarbonate => ADP C10H12N5O10P2 + Malonyl CoA C24H33N7O19P3S + H+ + Phosphate | cytosol | 6.4.1.2 | - | -
Beta-ketoacyl-ACP synthase (2) | Acetyl-CoA + H+ + Malonyl-[acyl-carrier protein] => CO2 + CoA + Acetoacetyl-ACP | cytosol | 2.3.1.180 | - | -
Acyl-CoA dehydrogenase (hexadecanoyl-CoA) | FAD + Palmitoyl-CoA (n-C16:0CoA) <=> FADH2 + Trans-Hexadec-2-enoyl-CoA | cytosol | 1.3.3.6, 1.3.8.7, 1.3.8.8 | - | -
3-cis-2-trans-enoyl-CoA isomerase | Hexadecenoyl-CoA (n-C16:1CoA) <=> Trans-Hexadec-2-enoyl-CoA | cytosol | 5.3.3.8 | - | -
3-hydroxyacyl-CoA dehydratase (3-hydroxyhexadecanoyl-CoA) | (S)-3-Hydroxyhexadecanoyl-CoA <=> Trans-Hexadec-2-enoyl-CoA + H2O | cytosol | 4.2.1.17, 4.2.1.74 | - | -
Acyl-CoA dehydrogenase (octanoyl-CoA) | FAD + Octanoyl-CoA (n-C8:0CoA) <=> Trans-Oct-2-enoyl-CoA + FADH2 | cytosol | 1.3.3.6, 1.3.8.7, 1.3.8.8 | - | -
3-hydroxyacyl-CoA dehydratase (3-hydroxyoctanoyl-CoA) | (S)-3-Hydroxyoctanoyl-CoA <=> Trans-Oct-2-enoyl-CoA + H2O | cytosol | 4.2.1.17, 4.2.1.74 | - | -
Acyl-CoA dehydrogenase (dodecanoyl-CoA) | Dodecanoyl-CoA (n-C12:0CoA) + FAD <=> FADH2 + Trans-Dodec-2-enoyl-CoA | cytosol | 1.3.3.6, 1.3.8.7, 1.3.8.8 | - | -
Acyl-CoA dehydrogenase (octadecanoyl-CoA) | FAD + Stearoyl-CoA (n-C18:0CoA) <=> FADH2 + Trans-Octadec-2-enoyl-CoA | cytosol | - | - | -
3-cis-2-trans-enoyl-CoA isomerase | Octadecenoyl-CoA (n-C18:1CoA) <=> Trans-Octadec-2-enoyl-CoA | cytosol | 5.3.3.8 | - | -
3-hydroxyacyl-CoA dehydratase (3-hydroxyoctadecanoyl-CoA) | (S)-3-Hydroxyoctadecanoyl-CoA <=> Trans-Octadec-2-enoyl-CoA + H2O | cytosol | 4.2.1.134, 4.2.1.17 | - | -
3-hydroxyacyl-CoA dehydrogenase (3-oxooctanoyl-CoA) | 3-Oxooctanoyl-CoA + H+ + NADH <=> NAD+ + (S)-3-Hydroxyoctanoyl-CoA | cytosol | 1.1.1.211, 1.1.1.35 | - | -
3-hydroxyacyl-CoA dehydrogenase (3-oxododecanoyl-CoA) | 3-Oxododecanoyl-CoA + H+ + NADH <=> NAD+ + (S)-3-Hydroxydodecanoyl-CoA | cytosol | 1.1.1.211, 1.1.1.35 | - | -
3-hydroxyacyl-CoA dehydrogenase (3-oxotetradecanoyl-CoA) | 3-Oxotetradecanoyl-CoA + H+ + NADH <=> NAD+ + (S)-3-Hydroxytetradecanoyl-CoA | cytosol | 1.1.1.211, 1.1.1.35 | - | -
3-hydroxyacyl-CoA dehydrogenase (3-oxohexadecanoyl-CoA) | 3-Oxohexadecanoyl-CoA + H+ + NADH <=> (S)-3-Hydroxyhexadecanoyl-CoA + NAD+ | cytosol | 1.1.1.211, 1.1.1.35 | - | -
3-hydroxyacyl-CoA dehydrogenase (3-oxooctadecanoyl-CoA), peroxisomal | 3oodcoa + H+ + NADH <=> NAD+ + (S)-3-Hydroxyoctadecanoyl-CoA | cytosol | 1.1.1.35 | - | -
Malonyl-ACP decarboxylase | H+ + Malonyl-[acyl-carrier protein] => CO2 + Acetyl-ACP | cytosol | 2.3.1, 4.1.1.87 | - | -
Beta-ketoacyl-ACP synthase | Acetyl-ACP + H+ + Malonyl-[acyl-carrier protein] => CO2 + ACP + Acetoacetyl-ACP | cytosol | 2.3.1.-, 2.3.1.179, 2.3.1.180 | - | -